P1_D11 (Mvgnu/glyclact): Folate Metabolism
Organism: an organism or community that the file does not name
9 reactions and 13 genes.
The model file names no subsystems; reactions are grouped by the subsystem or pathway that their identifiers have in BiGG, VMH, KEGG or MetaCyc, so a group may be only a fragment of its pathway.

reaction | equation | compartment | EC | gene rule | PMID
GCALDD: Glycolaldehyde dehydrogenase | Glycolaldehyde + H2O + NAD+ -> Glycolate + 2 H+ + NADH | cytosol | 1.2.1.21 | IFHBDIEI_00226 or IFHBDIEI_03221 or IFHBDIEI_03695 | -
FOMETRi: Aminomethyltransferase | 5-Formyltetrahydrofolate + H+ -> H2O + 5,10-Methenyltetrahydrofolate | cytosol | 2.1.2.10 | IFHBDIEI_03564 | -
MTHFC: Methenyltetrahydrofolate cyclohydrolase | H2O + 5,10-Methenyltetrahydrofolate <-> 10-Formyltetrahydrofolate + H+ | cytosol | 1.5.1.15, 3.5.4.9 | IFHBDIEI_01033 | -
FTHFD: Formyltetrahydrofolate deformylase | 10-Formyltetrahydrofolate + H2O -> Formate + H+ + 5,6,7,8-Tetrahydrofolate | cytosol | 3.5.1.10 | IFHBDIEI_00001 | -
GLYCL: Glycine Cleavage System | Glycine + NAD+ + 5,6,7,8-Tetrahydrofolate -> CO2 + 5,10-Methylenetetrahydrofolate + NADH + Ammonium | cytosol | 1.4.4.2, 1.8.1.4, 2.1.2.10 | IFHBDIEI_03044 and IFHBDIEI_03555 and IFHBDIEI_03556 and IFHBDIEI_03557 | -
MTHFD: Methylenetetrahydrofolate dehydrogenase (NADP) | 5,10-Methylenetetrahydrofolate + NADP+ <-> 5,10-Methenyltetrahydrofolate + NADPH | cytosol | 1.5.1.5 | IFHBDIEI_01033 | -
THFAT: Tetrahydrofolate aminomethyltransferase | H2O + 5,10-Methenyltetrahydrofolate -> 5-Formyltetrahydrofolate + H+ | cytosol | 2.1.2.10 | IFHBDIEI_02707 | -
MTHFD2i: Methylenetetrahydrofolate dehydrogenase  NAD | 5,10-Methylenetetrahydrofolate + NAD+ -> 5,10-Methenyltetrahydrofolate + NADH | cytosol | 1.5.1.15 | IFHBDIEI_00635 | -
MTHFR2: 5,10-methylenetetrahydrofolate reductase (NADH) | 2 H+ + 5,10-Methylenetetrahydrofolate + NADH -> 5-Methyltetrahydrofolate + NAD+ | cytosol | 1.5.1.20 | IFHBDIEI_03406 | -